Biosynthesis of vancomycin group antibiotics in Corynebacterium halotolerans YIM 70093 = DSM 44683
Subsystem of Path2Models BMID000000142765, a genome-scale metabolic model of Corynebacterium halotolerans YIM 70093 = DSM 44683. It holds 1 reaction and 1 gene.
The model assigns no subsystems; reactions are grouped by the KEGG pathway of their KEGG reaction, so a group may be only a fragment of its pathway. Arrows are two-way because the pipeline did not curate directions.

1. dTDPglucose 4,6-hydro-lyase (MNXR5009_i), EC 4.2.1.46
   H2O + dTDP-4-dehydro-6-deoxy-alpha-D-glucose ⇌ dTDP-alpha-D-glucose  (intracellular)
   Genes: A605_02160